Arginine and proline metabolism in Clostridioides difficile 630
Subsystem of EMBL GEMs Clostridioides difficile 630, a genome-scale metabolic model of Clostridioides difficile 630. It holds 25 reactions and 22 genes.
The model file names no subsystems; reactions are grouped by the subsystem or pathway that their identifiers have in BiGG, VMH, KEGG or MetaCyc, so a group may be only a fragment of its pathway.

1. Acetylornithine deacetylase, EC 3.5.1.16
   N2-Acetyl-L-ornithine + H2O -> Acetate + Ornithine  (cytosol)
   Genes: YP_001088598.1 or YP_001089700.1

2. Ornithine carbamoyltransferase, EC 2.1.3.3
   Carbamoyl phosphate + Ornithine <-> L-Citrulline + H+ + Phosphate  (cytosol)
   Genes: YP_001088544.1

3. Argininosuccinate synthase, EC 6.3.4.5
   L-Aspartate + ATP + L-Citrulline -> AMP + N(omega)-(L-Arginino)succinate + H+ + Diphosphate  (cytosol)
   Genes: YP_001088291.1

4. Argininosuccinate lyase, EC 4.3.2.1
   N(omega)-(L-Arginino)succinate <-> L-Arginine + Fumarate  (cytosol)
   Genes: YP_001089013.2

5. Arginine decarboxylase, EC 4.1.1.19
   L-Arginine + H+ -> Agmatine + CO2  (cytosol)
   Genes: YP_001087362.1

6. Agmatinase, EC 3.5.3.11
   Agmatine + H2O -> Putrescine + Urea  (cytosol)
   Genes: YP_001087365.1

7. Putrescine Transaminase, EC 2.6.1.82
   2-Oxoglutarate + Putrescine -> 4-Aminobutanal + L-Glutamate  (cytosol)

8. Aminobutyraldehyde dehydrogenase, EC 1.2.1.3
   4-Aminobutanal + H2O + NAD+ -> 4-Aminobutanoate + 2 H+ + NADH  (cytosol)
   Genes: YP_001088720.1

9. 4-aminobutyrate transaminase, EC 2.6.1.19
   4-Aminobutanoate + 2-Oxoglutarate -> L-Glutamate + Succinic semialdehyde  (cytosol)
   Genes: YP_001088671.1

10. N-acetylglutamate synthase, EC 2.3.1.1
   Acetyl-CoA + L-Glutamate -> N-Acetyl-L-glutamate + CoA + H+  (cytosol)
   Genes: YP_001088547.1

11. Acetylglutamate kinase, EC 2.7.2.8
   N-Acetyl-L-glutamate + ATP -> N-Acetyl-L-glutamyl 5-phosphate + ADP  (cytosol)
   Genes: YP_001088546.1

12. N-acetyl-g-glutamyl-phosphate reductase, EC 1.2.1.38
   N-Acetyl-L-glutamate 5-semialdehyde + NADP+ + Phosphate <-> N-Acetyl-L-glutamyl 5-phosphate + H+ + NADPH  (cytosol)
   Genes: YP_001088548.1

13. Acetylornithine transaminase, EC 2.6.1.11
   N2-Acetyl-L-ornithine + 2-Oxoglutarate <-> N-Acetyl-L-glutamate 5-semialdehyde + L-Glutamate  (cytosol)
   Genes: YP_001088545.1

14. N-acetylornithine deacetylase
   N-Acetyl-L-glutamate 5-semialdehyde + H2O -> Acetate + L-Glutamate 5-semialdehyde  (cytosol)
   Genes: YP_001088598.1 or YP_001089700.1

15. L-glutamate 5-semialdehyde dehydratase (spontaneous)
   L-Glutamate 5-semialdehyde -> 1-Pyrroline-5-carboxylate + H+ + H2O  (cytosol)
   Genes: none (spontaneous)

16. Pyrroline-5-carboxylate reductase, EC 1.5.1.2
   1-Pyrroline-5-carboxylate + 2 H+ + NADPH -> NADP+ + L-Proline  (cytosol)
   Genes: YP_001087996.1

17. Pyrroline-5-carboxylate reductase(nadh), EC 1.5.99.8
   1-Pyrroline-5-carboxylate + 2 H+ + NADH -> NAD+ + L-Proline  (cytosol)
   Genes: YP_001087996.1

18. Succinate-semialdehyde dehydrogenase (NAD), EC 1.2.1.24
   H2O + NAD+ + Succinic semialdehyde -> 2 H+ + NADH + Succinate  (cytosol)
   Genes: YP_001087055.1 or YP_001089326.1

19. Succinate-semialdehyde dehydrogenase (NADP), EC 1.2.1.79
   H2O + NADP+ + Succinic semialdehyde -> 2 H+ + NADPH + Succinate  (cytosol)
   Genes: YP_001087055.1

20. Spermidine synthase, EC 2.5.1.16
   S-Adenosylmethioninamine + Putrescine -> 5-Methylthioadenosine + H+ + Spermidine  (cytosol)
   Genes: YP_001087364.1

21. Methylthioadenosine nucleosidase, EC 3.2.2.9
   5-Methylthioadenosine + H2O -> 5-Methylthio-D-ribose + Adenine  (cytosol)
   Genes: YP_001089122.1

22. Ornithine cyclodeaminase, EC 4.3.1.12
   Ornithine -> Ammonium + L-Proline  (cytosol)
   Genes: YP_001087020.1

23. Ornithine Decarboxylase, EC 4.1.1.17
   H+ + Ornithine -> CO2 + Putrescine  (cytosol)
   Genes: YP_001087362.1

24. Adenosylmethionine decarboxylase, EC 4.1.1.50
   S-Adenosyl-L-methionine + H+ -> S-Adenosylmethioninamine + CO2  (cytosol)
   Genes: YP_001087363.1

25. Carbamoyl-phosphate synthase (glutamine-hydrolysing), EC 6.3.5.5
   2 ATP + L-Glutamine + H2O + Bicarbonate -> 2 ADP + Carbamoyl phosphate + L-Glutamate + 2 H+ + Phosphate  (cytosol)
   Genes: YP_001090112.1 and YP_001090113.1

Genes: YP_001088671.1, YP_001088720.1, YP_001088546.1, YP_001088547.1, YP_001088598.1, YP_001089700.1, YP_001088545.1, YP_001087363.1, YP_001087365.1, YP_001088548.1, YP_001087362.1, YP_001089013.2, YP_001088291.1, YP_001090112.1, YP_001090113.1, YP_001089122.1, YP_001088544.1, YP_001087020.1, YP_001087996.1, YP_001087364.1, YP_001087055.1, YP_001089326.1